Tyrosine Biosynthesis (PW327408)

Organism: Bacteroides faecis MAJ27
Category: Metabolic
Propagated by homology from PW000806

Description:
Tyrosine is one of the amino acid used in protein synthesis. The tyrosine biosynthesis pathways is connected with the chorismate biosynthesis pathway. Chorismate biosynthesis produce the chorismate, which can further be converted to prephenate by T-protein. Combined with cofactor, NAD, prephenate has been further converted to 4-Hydroxyphenylpyruvic acid by T-protein with generated NADH and carbon dioxide. Tyrosine aminotransferase catalyzes 4-Hydroxyphenylpyruvic acid to tyrosine, and also converts glutamic acid to oxoglutaric acid. Tyrosine will be further catalyzed into various molecules such as 2-iminoacetate, p-Cresol, 5'Deoxyadenosine and L-Methionine; or it will be exported from cell via the lysine exporter.